Model Exported from COBRA Toolbox (emilpaulitz/PCM): Shikimate Pathway
Organism: an organism or community that the file does not name
7 reactions and 11 genes.

reaction | equation | compartment | EC | gene rule | PMID
R01714: 5-O-(1-Carboxyvinyl)-3-phosphoshikimate phosphate-lyase (chorismate-forming) | 5-Enolpyruvyl-shikimate-3-phosphate → Orthophosphate + Chorismate | chloroplast | 4.2.3.5 | LOC115706741 or LOC115723415 | -
R01826: Phosphoenolpyruvate:D-erythrose-4-phosphate C-(1-carboxyvinyl)transferase (phosphate hydrolysing, 2-carboxy-2-oxoethyl-forming) | H2O, water + Phosphoenolpyruvate + Erythrose 4-phosphate ⇌ Orthophosphate + 3-Deoxy-D-arabino-heptulosonate-7-phosphate | chloroplast | 2.5.1.54 | LOC115715692 or lcl_NC_044374.1_prot_XP_030500212.1_964 or lcl_NC_044377.1_prot_XP_030509889.1_2102 | -
R03083: 2-Dehydro-3-deoxy-D-arabino-heptonate 7-phosphate phosphate-lyase (cyclyzing) | 3-Deoxy-D-arabino-heptulosonate-7-phosphate → Orthophosphate + 3-Dehydroquinate | chloroplast | 4.2.3.4 | LOC115702672 or lcl_NC_044370.1_prot_XP_030485959.1_108 | -
R03084: 3-dehydroquinate hydro-lyase | 3-Dehydroquinate ⇌ H2O, water + 3-Dehydroshikimate | chloroplast | 4.2.1.10 | - | -
R02413: shikimate:NADP+ 3-oxidoreductase | NADPH + H+, proton + 3-Dehydroshikimate → NADP+ + Shikimate | chloroplast | 1.1.1.25, 1.1.1.282 | - | -
SAK_h: SA kinase | Adenosine 5-triphosphate + Shikimate → Adenosine 5-diphosphate + H+, proton + Shikimate 3-phosphate | chloroplast | 2.7.1.71 | - | -
R03460: phosphoenolpyruvate:3-phosphoshikimate 5-O-(1-carboxyvinyl)-transferase | Phosphoenolpyruvate + Shikimate 3-phosphate ⇌ Orthophosphate + 5-Enolpyruvyl-shikimate-3-phosphate | chloroplast | 2.5.1.19 | LOC115705595 or LOC115705599 or lcl_NC_044371.1_prot_XP_030488829.1_2426 or lcl_NC_044371.1_prot_XP_030488833.1_2441 | -